(5Z)-dodecenoate biosynthesis II in an organism or community that the file does not name
Subsystem of BL (cumbof/muODE), a genome-scale metabolic model of an organism or community that the file does not name. It holds 26 reactions and 5 genes.

reaction | equation | compartment | EC | gene rule | PMID
Butyryl-[acyl-carrier protein]:malonyl-CoA C-acyltransferase(decarboxylating, oxoacyl- and enoyl-reducing) | H+ + NADH + But-2-enoyl-[acyl-carrier protein] → NAD + Butyryl-ACP | cytosol | 2.3.1.85, 2.3.1.86 | CP001095_1_1054 or CP001095_1_1631 or CP001095_1_2346 or CP001095_1_425 or CP001095_1_607 | -
butyryl-[acyl-carrier protein]:malonyl-[acyl-carrier-protein] C-acyltransferase (decarboxylating) | H+ + Butyryl-ACP + Malonyl-acyl-carrierprotein- → CO2 + 3-Oxohexanoyl-[acp] + ACP | cytosol | 2.3.1.85, 2.3.1.86 | CP001095_1_1054 or CP001095_1_1631 or CP001095_1_425 or CP001095_1_607 | -
(3R)-3-Hydroxyhexanoyl-[acyl-carrier-protein]:NADP+ oxidoreductase | NADP + D-3-Hydroxyhexanoyl-[acp] ⇌ H+ + NADPH + 3-Oxohexanoyl-[acp] | cytosol | 2.3.1.85, 2.3.1.86 | CP001095_1_1054 or CP001095_1_1631 or CP001095_1_2346 or CP001095_1_425 or CP001095_1_607 | -
Dodecanoyl-[acyl-carrier protein]:malonyl-CoA C-acyltransferase(decarboxylating, oxoacyl- and enoyl-reducing) | H+ + NADH + (2E)-Dodecenoyl-[acp] → NAD + Dodecanoyl-ACP | cytosol | 2.3.1.85, 2.3.1.86 | CP001095_1_1054 or CP001095_1_1631 or CP001095_1_2346 or CP001095_1_425 or CP001095_1_607 | -
dodecanoyl-[acyl-carrier-protein]:malonyl-[acyl-carrier-protein] C-acyltransferase (decarboxylating) | H+ + Dodecanoyl-ACP + Malonyl-acyl-carrierprotein- → CO2 + 3-oxotetradecanoyl-acp + ACP | cytosol | 2.3.1.85, 2.3.1.86 | CP001095_1_1054 or CP001095_1_1631 or CP001095_1_425 or CP001095_1_607 | -
(3R)-3-Hydroxytetradecanoyl-[acyl-carrier-protein]:NADP+ oxidoreductase | NADP + HMA ⇌ H+ + NADPH + 3-oxotetradecanoyl-acp | cytosol | 2.3.1.85, 2.3.1.86 | CP001095_1_1054 or CP001095_1_1631 or CP001095_1_2346 or CP001095_1_425 or CP001095_1_607 | -
(3R)-3-Hydroxybutanoyl-[acyl-carrier-protein] hydro-lyase | D-3-Hydroxyhexanoyl-[acp] ⇌ H2O + (2E)-Hexenoyl-[acp] | cytosol | 2.3.1.85, 2.3.1.86 | CP001095_1_1054 or CP001095_1_1631 or CP001095_1_2346 or CP001095_1_425 or CP001095_1_607 | -
Hexanoyl-[acyl-carrier protein]:malonyl-CoA C-acyltransferase(decarboxylating, oxoacyl- and enoyl-reducing) | H+ + NADH + (2E)-Hexenoyl-[acp] → NAD + Hexanoyl-ACP | cytosol | 2.3.1.85, 2.3.1.86 | CP001095_1_1054 or CP001095_1_1631 or CP001095_1_2346 or CP001095_1_425 or CP001095_1_607 | -
hexanoyl-[acyl-carrier protein]:malonyl-[acyl-carrier-protein] C-acyltransferase (decarboxylating) | H+ + Hexanoyl-ACP + Malonyl-acyl-carrierprotein- → CO2 + 3-oxooctanoyl-acp + ACP | cytosol | 2.3.1.85, 2.3.1.86 | CP001095_1_1054 or CP001095_1_1631 or CP001095_1_425 or CP001095_1_607 | -
(3R)-3-Hydroxyoctanoyl-[acyl-carrier-protein]:NADP+ oxidoreductase | NADP + (R)-3-Hydroxyoctanoyl-[acyl-carrier protein] ⇌ H+ + NADPH + 3-oxooctanoyl-acp | cytosol | 2.3.1.85, 2.3.1.86 | CP001095_1_1054 or CP001095_1_1631 or CP001095_1_2346 or CP001095_1_425 or CP001095_1_607 | -
(3R)-3-Hydroxypalmitoyl-[acyl-carrier-protein] hydro-lyase | R-3-hydroxypalmitoyl-acyl-carrierprotein- ⇌ H2O + (2E)-Hexadecenoyl-[acp] | cytosol | 2.3.1.85, 2.3.1.86 | CP001095_1_1054 or CP001095_1_1631 or CP001095_1_2346 or CP001095_1_425 or CP001095_1_607 | -
Hexadecanoyl-[acyl-carrier protein]:malonyl-CoA C-acyltransferase(decarboxylating, oxoacyl- and enoyl-reducing) | H+ + NADH + (2E)-Hexadecenoyl-[acp] → NAD + hexadecanoyl-acp | cytosol | 2.3.1.85, 2.3.1.86 | CP001095_1_1054 or CP001095_1_1631 or CP001095_1_2346 or CP001095_1_425 or CP001095_1_607 | -
(3R)-3-Hydroxybutanoyl-[acyl-carrier-protein] hydro-lyase | (R)-3-Hydroxyoctanoyl-[acyl-carrier protein] → H2O + (2E)-Octenoyl-[acp] | cytosol | 2.3.1.85, 2.3.1.86 | CP001095_1_1054 or CP001095_1_1631 or CP001095_1_2346 or CP001095_1_425 or CP001095_1_607 | -
Octanoyl-[acyl-carrier protein]:malonyl-CoA C-acyltransferase(decarboxylating, oxoacyl- and enoyl-reducing) | H+ + NADH + (2E)-Octenoyl-[acp] → NAD + Octanoyl-ACP | cytosol | 2.3.1.85, 2.3.1.86 | CP001095_1_1054 or CP001095_1_1631 or CP001095_1_2346 or CP001095_1_425 or CP001095_1_607 | -
Octanoyl-[acyl-carrier protein]:malonyl-[acyl-carrier-protein] C-acyltransferase (decarboxylating) | H+ + Octanoyl-ACP + Malonyl-acyl-carrierprotein- → CO2 + 3-oxodecanoyl-acp + ACP | cytosol | 2.3.1.85, 2.3.1.86 | CP001095_1_1054 or CP001095_1_1631 or CP001095_1_425 or CP001095_1_607 | -
(3R)-3-Hydroxydecanoyl-[acyl-carrier-protein]:NADP+ oxidoreductase | H+ + NADPH + 3-oxodecanoyl-acp → NADP + (R)-3-Hydroxydecanoyl-[acyl-carrier protein] | cytosol | 2.3.1.85, 2.3.1.86 | CP001095_1_1054 or CP001095_1_1631 or CP001095_1_2346 or CP001095_1_425 or CP001095_1_607 | -
(3R)-3-Hydroxybutanoyl-[acyl-carrier-protein] hydro-lyase | (R)-3-Hydroxydecanoyl-[acyl-carrier protein] ⇌ H2O + (2E)-Decenoyl-[acp] | cytosol | 2.3.1.85, 2.3.1.86 | CP001095_1_1054 or CP001095_1_1631 or CP001095_1_2346 or CP001095_1_425 or CP001095_1_607 | -
Decanoyl-[acyl-carrier protein]:malonyl-CoA C-acyltransferase(decarboxylating, oxoacyl- and enoyl-reducing) | H+ + NADH + (2E)-Decenoyl-[acp] → NAD + Decanoyl-ACP | cytosol | 2.3.1.85, 2.3.1.86 | CP001095_1_1054 or CP001095_1_1631 or CP001095_1_2346 or CP001095_1_425 or CP001095_1_607 | -
Decanoyl-[acyl-carrier protein]:malonyl-[acyl-carrier-protein] C-acyltransferase (decarboxylating) | H+ + Decanoyl-ACP + Malonyl-acyl-carrierprotein- → CO2 + 3-oxododecanoyl-acp + ACP | cytosol | 2.3.1.85, 2.3.1.86 | CP001095_1_1054 or CP001095_1_1631 or CP001095_1_425 or CP001095_1_607 | -
(3R)-3-Hydroxydodecanoyl-[acyl-carrier-protein]:NADP+ oxidoreductase | NADP + D-3-Hydroxydodecanoyl-[acp] ⇌ H+ + NADPH + 3-oxododecanoyl-acp | cytosol | 2.3.1.85, 2.3.1.86 | CP001095_1_1054 or CP001095_1_1631 or CP001095_1_2346 or CP001095_1_425 or CP001095_1_607 | -
(3R)-3-Hydroxypalmitoyl-[acyl-carrier-protein] hydro-lyase | HMA ⇌ H2O + (2E)-Tetradecenoyl-[acp] | cytosol | 2.3.1.85, 2.3.1.86 | CP001095_1_1054 or CP001095_1_1631 or CP001095_1_2346 or CP001095_1_425 or CP001095_1_607 | -
Tetradecanoyl-[acyl-carrier protein]:malonyl-CoA C-acyltransferase(decarboxylating, oxoacyl- and enoyl-reducing) | H+ + NADH + (2E)-Tetradecenoyl-[acp] → NAD + Myristoyl-ACP | cytosol | 2.3.1.85, 2.3.1.86 | CP001095_1_1054 or CP001095_1_1631 or CP001095_1_2346 or CP001095_1_425 or CP001095_1_607 | -
Tetradecanoyl-[acyl-carrier protein]:malonyl-[acyl-carrier-protein] C-acyltransferase (decarboxylating) | H+ + Myristoyl-ACP + Malonyl-acyl-carrierprotein- → CO2 + 3-oxohexadecanoyl-acp + ACP | cytosol | 2.3.1.85, 2.3.1.86 | CP001095_1_1054 or CP001095_1_1631 or CP001095_1_425 or CP001095_1_607 | -
(3R)-3-Hydroxypalmitoyl-[acyl-carrier-protein]:NADP+ oxidoreductase | NADP + R-3-hydroxypalmitoyl-acyl-carrierprotein- ⇌ H+ + NADPH + 3-oxohexadecanoyl-acp | cytosol | 2.3.1.85, 2.3.1.86 | CP001095_1_1054 or CP001095_1_1631 or CP001095_1_2346 or CP001095_1_425 or CP001095_1_607 | -
(3R)-3-Hydroxybutanoyl-[acyl-carrier protein]:NADP+ oxidoreductase | NADP + (R)-3-Hydroxybutanoyl-[acyl-carrier protein] ⇌ H+ + NADPH + Acetoacetyl-ACP | cytosol | 2.3.1.85, 2.3.1.86 | CP001095_1_1054 or CP001095_1_1631 or CP001095_1_2346 or CP001095_1_425 or CP001095_1_607 | -
Acyl-[acyl-carrier-protein]:malonyl-[acyl-carrier-protein] C-acyltransferase (decarboxylating) | H+ + Malonyl-acyl-carrierprotein- + Acetyl-ACP → CO2 + Acetoacetyl-ACP + ACP | cytosol | 2.3.1.85, 2.3.1.86 | CP001095_1_1054 or CP001095_1_1631 or CP001095_1_425 or CP001095_1_607 | -

Genes: CP001095_1_1054, CP001095_1_1631, CP001095_1_2346, CP001095_1_425, CP001095_1_607